Organism: Prevotella albensis DSM 11370 = JCM 12258
Category: Metabolite Pathway / Metabolic
Propagated by homology from SMP0001901

## Description
Pseudouridine is phosphorylated by interacting with atp and a psuK resulting in the release of an ADP, a hydrogen ion and a pseudouridine 5'-phosphate. The latter compound then reacts with water through a pseudouridine 5'-phosphate glycosidase resulting in the release of a uracil and D-ribofuranose 5-phosphate

Pathway: Purine Degradation (SMP0454853)